Pathway: Biosynthesis of secondary metabolites - Actinoplanes ianthinogenes (part 3 of 3)
KEGG pathway aih01110
Organism: Actinoplanes ianthinogenes (Prokaryotes > Bacteria > Actinomycetota > Actinoplanes)
Projected from a reference pathway through KEGG orthologs, so not all of it need apply to this organism.

[Further reactions]
ADP <=> ATP. ATP + NDP <=> ADP + Nucleoside triphosphate (R00331, EC 2.7.4.6). Catalysed by nucleoside-diphosphate kinase: ndk (Aiant_55710).
L-Ornithine <=> L-Glutamate 5-semialdehyde. L-Ornithine + 2-Oxoglutarate <=> L-Glutamate 5-semialdehyde + L-Glutamate (R00667, EC 2.6.1.13). Catalysed by ornithine--oxo-acid transaminase: rocD (Aiant_33660).
L-Glutamate 5-semialdehyde <=> L-Glutamyl 5-phosphate. L-Glutamate 5-semialdehyde + Orthophosphate + NADP+ <=> L-Glutamyl 5-phosphate + NADPH + H+ (R03313, EC 1.2.1.41). Catalysed by glutamate-5-semialdehyde dehydrogenase: proA (Aiant_48830).
N-Acetyl-L-glutamate 5-semialdehyde <=> N-Acetyl-L-glutamate 5-phosphate. N-Acetyl-L-glutamate 5-semialdehyde + Orthophosphate + NADP+ <=> N-Acetyl-L-glutamate 5-phosphate + NADPH + H+ (R03443, EC 1.2.1.38). Catalysed by N-acetyl-gamma-glutamyl-phosphate reductase: argC (Aiant_21030).
L-Ornithine <=> Putrescine. L-Ornithine <=> Putrescine + CO2 (R00670, EC 4.1.1.17). Catalysed by ornithine decarboxylase: Aiant_18050.
N-Methylputrescine <=> 1-Methylpyrrolinium. N-Methylputrescine + Oxygen + H+ <=> 1-Methylpyrrolinium + Hydrogen peroxide + Ammonia (R04027, EC 1.4.3.21). Catalysed by primary-amine oxidase: Aiant_06500.
sn-Glycerol 3-phosphate <=> Glycerone phosphate. sn-Glycerol 3-phosphate + NAD+ <=> Glycerone phosphate + NADH + H+ (R00842, EC 1.1.1.94). Catalysed by glycerol-3-phosphate dehydrogenase (NAD(P)+): gpsA_1 (Aiant_07790), gpsA_2 (Aiant_31760).
sn-Glycerol 3-phosphate <=> Glycerone phosphate. sn-Glycerol 3-phosphate + NADP+ <=> Glycerone phosphate + NADPH + H+ (R00844, EC 1.1.1.94). Catalysed by glycerol-3-phosphate dehydrogenase (NAD(P)+): gpsA_1, gpsA_2.
sn-Glycerol 3-phosphate <=> Glycerone phosphate. sn-Glycerol 3-phosphate + FAD <=> Glycerone phosphate + FADH2 (R00848, EC 1.1.5.3). Catalysed by glycerol-3-phosphate dehydrogenase: Aiant_15500, Aiant_25960, Aiant_38420.
D-Ribulose 5-phosphate <=> D-Xylulose 5-phosphate (R01529, EC 5.1.3.1). Catalysed by ribulose-phosphate 3-epimerase: rpe (Aiant_21410).
2-Polyprenyl-6-methoxy-1,4-benzoquinone <=> 2-Polyprenyl-3-methyl-6-methoxy-1,4-benzoquinone. 2-Polyprenyl-6-methoxy-1,4-benzoquinone + S-Adenosyl-L-methionine <=> 2-Polyprenyl-3-methyl-6-methoxy-1,4-benzoquinone + S-Adenosyl-L-homocysteine (R08774). Catalysed by demethylmenaquinone methyltransferase / 2-methoxy-6-polyprenyl-1,4-benzoquinol methylase: menG.
D-Fructose 6-phosphate <=> D-Fructose 1,6-bisphosphate. ATP + D-Fructose 6-phosphate <=> ADP + D-Fructose 1,6-bisphosphate (R00756, EC 2.7.1.11). Catalysed by ATP-dependent phosphofructokinase / diphosphate-dependent phosphofructokinase: pfkA1 (Aiant_59460).
D-Fructose 1,6-bisphosphate <=> Glycerone phosphate + D-Glyceraldehyde 3-phosphate (R01068, EC 4.1.2.13). Catalysed by fructose-bisphosphate aldolase, class II: fba (Aiant_43940), Aiant_83470.
D-Glyceraldehyde 3-phosphate <=> Glycerone phosphate (R01015, EC 5.3.1.1). Catalysed by triosephosphate isomerase (TIM): tpiA (Aiant_61970).
D-Glyceraldehyde 3-phosphate <=> 3-Phospho-D-glyceroyl phosphate. D-Glyceraldehyde 3-phosphate + Orthophosphate + NAD+ <=> 3-Phospho-D-glyceroyl phosphate + NADH + H+ (R01061, EC 1.2.1.12). Catalysed by glyceraldehyde 3-phosphate dehydrogenase (phosphorylating): Aiant_11770, Aiant_57950, gapA (Aiant_61950).
D-Glyceraldehyde 3-phosphate + D-Fructose 6-phosphate <=> D-Erythrose 4-phosphate + D-Xylulose 5-phosphate. D-Fructose 6-phosphate + D-Glyceraldehyde 3-phosphate <=> D-Erythrose 4-phosphate + D-Xylulose 5-phosphate (R01067, EC 2.2.1.1). Catalysed by transketolase: Aiant_41560, tktA (Aiant_62050).
D-Glyceraldehyde 3-phosphate + Sedoheptulose 7-phosphate <=> D-Xylulose 5-phosphate + D-Ribose 5-phosphate. Sedoheptulose 7-phosphate + D-Glyceraldehyde 3-phosphate <=> D-Ribose 5-phosphate + D-Xylulose 5-phosphate (R01641, EC 2.2.1.1). Catalysed by transketolase: Aiant_41560, tktA.
D-Ribose 5-phosphate <=> 5-Phospho-alpha-D-ribose 1-diphosphate. ATP + D-Ribose 5-phosphate <=> AMP + 5-Phospho-alpha-D-ribose 1-diphosphate (R01049, EC 2.7.6.1). Catalysed by ribose-phosphate pyrophosphokinase: prsA_1 (Aiant_25410), prsA_2 (Aiant_36460).
D-Ribose 5-phosphate <=> D-Ribulose 5-phosphate (R01056, EC 5.3.1.6). Catalysed by ribose 5-phosphate isomerase A: Aiant_55400.
D-Glyceraldehyde 3-phosphate + Sedoheptulose 7-phosphate <=> D-Erythrose 4-phosphate + D-Fructose 6-phosphate. Sedoheptulose 7-phosphate + D-Glyceraldehyde 3-phosphate <=> D-Erythrose 4-phosphate + D-Fructose 6-phosphate (R08575, EC 2.2.1.2). Catalysed by transaldolase: tal2 (Aiant_62040).
D-Fructose 6-phosphate <=> D-Fructose 1,6-bisphosphate. D-Fructose 1,6-bisphosphate + H2O <=> D-Fructose 6-phosphate + Orthophosphate (R00762, EC 3.1.3.11). Catalysed by fructose-1,6-bisphosphatase II: glpX (Aiant_35560).
D-Fructose 6-phosphate <=> D-Fructose 1,6-bisphosphate. Diphosphate + D-Fructose 6-phosphate <=> Orthophosphate + D-Fructose 1,6-bisphosphate (R00764, EC 2.7.1.90). Catalysed by ATP-dependent phosphofructokinase / diphosphate-dependent phosphofructokinase: pfkA1.
L-2-Aminoadipate <=> 2-Oxoadipate. L-2-Aminoadipate + 2-Oxoglutarate <=> 2-Oxoadipate + L-Glutamate (R01939, EC 2.6.1.39). Catalysed by 2-aminoadipate transaminase: Aiant_41650, avtA, Aiant_87380.
2-Oxoadipate <=> Glutaryl-CoA. 2-Oxoadipate + CoA + NAD+ <=> Glutaryl-CoA + CO2 + NADH + H+ (R01933, EC 1.2.1.-). Catalysed by dihydrolipoyl dehydrogenase: pdhD_2, pdhD_3.
Glutaryl-CoA <=> Crotonoyl-CoA. Glutaryl-CoA + Electron-transferring flavoprotein <=> Crotonoyl-CoA + Reduced electron-transferring flavoprotein + CO2 (R02488, EC 1.3.8.6). Catalysed by glutaryl-CoA dehydrogenase: Aiant_27790.
Deacetylcephalosporin C <=> Cephalosporin C. Cephalosporin C + H2O <=> Deacetylcephalosporin C + Acetate (R03062, EC 3.1.1.41). Catalysed by cephalosporin-C deacetylase: Aiant_13320.
Cephalosporin C <=> (7R)-7-(5-Carboxy-5-oxopentanoyl)aminocephalosporinate. Cephalosporin C + H2O + Oxygen <=> (7R)-7-(5-Carboxy-5-oxopentanoyl)aminocephalosporinate + Ammonia + Hydrogen peroxide (R07400, EC 1.4.3.3). Catalysed by D-amino-acid oxidase: aao_1 (Aiant_29890), aao_2 (Aiant_29900).
Indole <=> L-Tryptophan. L-Serine + Indole <=> L-Tryptophan + H2O (R00674, EC 4.2.1.20). Catalysed by tryptophan synthase alpha chain: trpA_1, trpA_2; tryptophan synthase beta chain: trpB, trpB-2.
S-Adenosyl-L-methionine <=> S-Adenosylmethioninamine. S-Adenosyl-L-methionine + H+ <=> S-Adenosylmethioninamine + CO2 (R00178, EC 4.1.1.50). Catalysed by S-adenosylmethionine decarboxylase: Aiant_53440.
L-Arginine <=> Urea + L-Ornithine. L-Arginine + H2O <=> L-Ornithine + Urea (R00551, EC 3.5.3.1). Catalysed by arginase: rocF (Aiant_27930), Aiant_32500.
Urea <=> Urea-1-carboxylate. ATP + Urea + HCO3- <=> ADP + Orthophosphate + Urea-1-carboxylate (R00774, EC 6.3.4.6). Catalysed by urea/guanidine carboxylase: Aiant_79710.
Urea-1-carboxylate <=> CO2. Urea-1-carboxylate + H2O <=> 2 CO2 + 2 Ammonia (R00005, EC 3.5.1.54). Catalysed by allophanate hydrolase: amiE (Aiant_79720).
L-Arginine <=> L-Citrulline. L-Arginine + H2O <=> L-Citrulline + Ammonia (R00552, EC 3.5.3.6). Catalysed by arginine deiminase: arcA_1 (Aiant_41960), arcA_2 (Aiant_64220).
L-Arginine <=> Agmatine. L-Arginine <=> Agmatine + CO2 (R00566, EC 4.1.1.19). Catalysed by arginine decarboxylase: ldcC (Aiant_83510); arginine decarboxylase: Aiant_64600.
Agmatine <=> Putrescine. Agmatine + H2O <=> Putrescine + Urea (R01157, EC 3.5.3.11). Catalysed by agmatinase: speB (Aiant_20430).
Propanoyl-CoA <=> (S)-Methylmalonyl-CoA. ATP + Propanoyl-CoA + HCO3- <=> ADP + Orthophosphate + (S)-Methylmalonyl-CoA (R01859, EC 6.4.1.3). Catalysed by acetyl-CoA/propionyl-CoA/long-chain acyl-CoA carboxylase, biotin carboxylase, biotin carboxyl carrier protein: Aiant_35810; acetyl-CoA/propionyl-CoA carboxylase carboxyl transferase subunit: Aiant_57650; propionyl-CoA/long-chain acyl-CoA carboxylase carboxyl transferase subunit: Aiant_35710.
Prephenate <=> 3-(4-Hydroxyphenyl)pyruvate. Prephenate + NAD+ <=> 3-(4-Hydroxyphenyl)pyruvate + CO2 + NADH + H+ (R01728, EC 1.3.1.12). Catalysed by prephenate dehydrogenase: Aiant_40160.
Isocitrate <=> Oxalosuccinate. Isocitrate + NADP+ <=> Oxalosuccinate + NADPH + H+ (R01899, EC 1.1.1.42). Catalysed by isocitrate dehydrogenase: icd1 (Aiant_50620).
Oxalosuccinate <=> 2-Oxoglutarate. Oxalosuccinate <=> 2-Oxoglutarate + CO2 (R00268, EC 1.1.1.42). Catalysed by isocitrate dehydrogenase: icd1.
(S)-Malate <=> Fumarate. (S)-Malate <=> Fumarate + H2O (R01082, EC 4.2.1.2). Catalysed by fumarate hydratase, class I: Aiant_38790; fumarate hydratase, class II: fumC (Aiant_38760).
D-Glucose 1-phosphate <=> alpha-D-Glucose 6-phosphate (R00959, EC 5.4.2.2). Catalysed by phosphoglucomutase: Aiant_74530.
alpha-D-Glucose 6-phosphate <=> beta-D-Glucose 6-phosphate (R02739, EC 5.3.1.9). Catalysed by glucose-6-phosphate isomerase: pgi (Aiant_73080); glucose/mannose-6-phosphate isomerase: Aiant_52360.
beta-D-Glucose 6-phosphate <=> D-Glucono-1,5-lactone 6-phosphate. beta-D-Glucose 6-phosphate + NADP+ <=> D-Glucono-1,5-lactone 6-phosphate + NADPH + H+ (R02736, EC 1.1.1.363, 1.1.1.49). Catalysed by glucose-6-phosphate 1-dehydrogenase: zwf1 (Aiant_07240), zwf_1 (Aiant_08410), zwf_2 (Aiant_16870), zwf_3 (Aiant_62030).
D-Glucono-1,5-lactone 6-phosphate <=> 6-Phospho-D-gluconate. D-Glucono-1,5-lactone 6-phosphate + H2O <=> 6-Phospho-D-gluconate (R02035, EC 3.1.1.31). Catalysed by 6-phosphogluconolactonase: pgl (Aiant_62010); 6-phosphogluconolactonase: Aiant_54510.
6-Phospho-D-gluconate <=> D-Ribulose 5-phosphate. 6-Phospho-D-gluconate + NADP+ <=> D-Ribulose 5-phosphate + CO2 + NADPH + H+ (R01528, EC 1.1.1.44). Catalysed by 6-phosphogluconate dehydrogenase: gnD (Aiant_42830), gnd (Aiant_74560).
6-Phospho-D-gluconate <=> D-Ribulose 5-phosphate. 6-Phospho-D-gluconate + NAD+ <=> D-Ribulose 5-phosphate + CO2 + NADH + H+ (R10221, EC 1.1.1.343). Catalysed by 6-phosphogluconate dehydrogenase: gnD, gnd.
beta-D-Glucose 6-phosphate <=> D-Glucono-1,5-lactone 6-phosphate. beta-D-Glucose 6-phosphate + NAD+ <=> D-Glucono-1,5-lactone 6-phosphate + NADH + H+ (R10907, EC 1.1.1.363). Catalysed by glucose-6-phosphate 1-dehydrogenase: zwf1, zwf_1, zwf_2, zwf_3.
alpha-D-Glucose 6-phosphate <=> beta-D-Fructose 6-phosphate (R02740, EC 5.3.1.9). Catalysed by glucose-6-phosphate isomerase: pgi; glucose/mannose-6-phosphate isomerase: Aiant_52360.
alpha-D-Glucose 6-phosphate <=> D-Fructose 6-phosphate (R13199, EC 5.3.1.9). Catalysed by glucose-6-phosphate isomerase: pgi; glucose/mannose-6-phosphate isomerase: Aiant_52360.
D-Glucose 1-phosphate <=> D-Glucose 6-phosphate (R08639, EC 5.4.2.2). Catalysed by phosphoglucomutase: Aiant_74530.
D-Glucose 6-phosphate <=> D-Glucose. ATP + D-Glucose <=> ADP + D-Glucose 6-phosphate (R00299, EC 2.7.1.2). Catalysed by glucokinase: Aiant_08440, Aiant_38590, glkA (Aiant_59330).
D-Glucono-1,5-lactone <=> D-Gluconic acid. D-Glucono-1,5-lactone + H2O <=> D-Gluconic acid (R01519, EC 3.1.1.17). Catalysed by gluconolactonase: Aiant_05300.
D-Gluconic acid <=> 6-Phospho-D-gluconate. ATP + D-Gluconic acid <=> ADP + 6-Phospho-D-gluconate (R01737, EC 2.7.1.12). Catalysed by gluconokinase: Aiant_62920.
D-Glucose 6-phosphate <=> D-Fructose 6-phosphate (R00771, EC 5.3.1.9). Catalysed by glucose-6-phosphate isomerase: pgi; glucose/mannose-6-phosphate isomerase: Aiant_52360.
D-Glucose 6-phosphate <=> 1D-myo-Inositol 3-phosphate (R07324, EC 5.5.1.4). Catalysed by myo-inositol-1-phosphate synthase: Aiant_06000, Aiant_42530.
1D-myo-Inositol 3-phosphate <=> myo-Inositol. 1D-myo-Inositol 3-phosphate + H2O <=> myo-Inositol + Orthophosphate (R01187, EC 3.1.3.25). Catalysed by myo-inositol-1(or 4)-monophosphatase: suhB_1 (Aiant_29310), suhB_2 (Aiant_49150), suhB_3 (Aiant_63560), Aiant_70430, hisN_2 (Aiant_78270).
myo-Inositol <=> 2,4,6/3,5-Pentahydroxycyclohexanone. myo-Inositol + NAD+ <=> 2,4,6/3,5-Pentahydroxycyclohexanone + NADH + H+ (R01183, EC 1.1.1.18). Catalysed by myo-inositol 2-dehydrogenase / D-chiro-inositol 1-dehydrogenase: iolG (Aiant_73950).
Starch <=> D-Glucose 1-phosphate. Starch + Orthophosphate <=> Amylose + D-Glucose 1-phosphate (R02111, EC 2.4.1.1). Catalysed by glycogen phosphorylase: Aiant_27700; 4-alpha-glucanotransferase: malQ (Aiant_34200).
Starch <=> Maltose + Dextrin. Starch <=> Dextrin + Maltose (R02112, EC 3.2.1.1, 3.2.1.133). Catalysed by alpha-amylase: Aiant_04670, Aiant_15410; cyclomaltodextrinase / maltogenic alpha-amylase / neopullulanase: Aiant_16880; maltose alpha-D-glucosyltransferase / alpha-amylase: treS (Aiant_11170), Aiant_33510.
Maltodextrin <=> Maltose. Maltodextrin + H2O <=> Maltose (R11262, EC 3.2.1.1, 3.2.1.133). Catalysed by alpha-amylase: Aiant_04670, Aiant_15410; cyclomaltodextrinase / maltogenic alpha-amylase / neopullulanase: Aiant_16880; maltose alpha-D-glucosyltransferase / alpha-amylase: treS, Aiant_33510.
alpha,alpha-Trehalose <=> D-Glucose. alpha,alpha-Trehalose + Orthophosphate <=> D-Glucose + beta-D-Glucose 1-phosphate (R02727, EC 2.4.1.64). Catalysed by alpha,alpha-trehalose phosphorylase: Aiant_46480.
O-Succinyl-L-homoserine <=> Succinate + L-Cystathionine. O-Succinyl-L-homoserine + L-Cysteine <=> L-Cystathionine + Succinate (R03260, EC 2.5.1.48). Catalysed by cystathionine gamma-synthase: metB (Aiant_15140), Aiant_51270.
Succinate <=> Succinyl-CoA. ATP + Succinate + CoA <=> ADP + Orthophosphate + Succinyl-CoA (R00405, EC 6.2.1.5). Catalysed by succinyl-CoA synthetase alpha subunit: Aiant_50570; succinyl-CoA synthetase beta subunit: sucC1 (Aiant_50560).
Succinate <=> Fumarate. Quinone + Succinate <=> Hydroquinone + Fumarate (R02164, EC 1.3.5.1). Catalysed by succinate dehydrogenase flavoprotein subunit: sdhA_1 (Aiant_34980), sdhA_2 (Aiant_60550); succinate dehydrogenase iron-sulfur subunit: Aiant_34990, sdhB (Aiant_60540); succinate dehydrogenase cytochrome b subunit: Aiant_60560.
L-Threonine <=> Glycine. L-Threonine <=> Glycine + Acetaldehyde (R00751, EC 4.1.2.48). Catalysed by threonine aldolase: Aiant_60270.
L-Threonine <=> 2-Oxobutanoate. L-Threonine <=> 2-Oxobutanoate + Ammonia (R00996, EC 4.3.1.19). Catalysed by threonine dehydratase: Aiant_29930, ilvA_1, ilvA_2.
Penicillin <=> 6-Aminopenicillanate. Penicillin + H2O <=> Carboxylate + 6-Aminopenicillanate (R02170, EC 3.5.1.11). Catalysed by penicillin G amidase: Aiant_00470.
Penicillin <=> Penicilloic acid. Penicillin + H2O <=> Penicilloic acid (R06363, EC 3.5.2.6). Catalysed by beta-lactamase class A: penA (Aiant_80380).
Fe-coproporphyrin III <=> Coproporphyrin III. Fe-coproporphyrin III + 2 H+ <=> Coproporphyrin III + Fe2+ (R11329, EC 4.99.1.9). Catalysed by protoporphyrin/coproporphyrin ferrochelatase: hemH.
Aminofructose 6-phosphate <=> Iminoerythrose 4-phosphate. Aminofructose 6-phosphate + D-Ribose 5-phosphate <=> Iminoerythrose 4-phosphate + Sedoheptulose 7-phosphate (R06590, EC 2.2.1.1). Catalysed by transketolase: Aiant_41560, tktA.
Cadaverine <=> 5-Aminopentanal. Cadaverine + H2O + Oxygen <=> 5-Aminopentanal + Ammonia + Hydrogen peroxide (R06740, EC 1.4.3.21). Catalysed by primary-amine oxidase: Aiant_06500.
AMP <=> ADP. ATP + AMP <=> 2 ADP (R00127, EC 2.7.4.3). Catalysed by adenylate kinase: adk_1 (Aiant_20400), adk_2 (Aiant_49650).
IMP <=> 1-(5'-Phosphoribosyl)-5-formamido-4-imidazolecarboxamide. IMP + H2O <=> 1-(5'-Phosphoribosyl)-5-formamido-4-imidazolecarboxamide (R01127, EC 3.5.4.10). Catalysed by phosphoribosylaminoimidazolecarboxamide formyltransferase / IMP cyclohydrolase: Aiant_00710, purH (Aiant_50600).
IMP <=> Xanthosine 5'-phosphate. IMP + NAD+ + H2O <=> Xanthosine 5'-phosphate + NADH + H+ (R01130, EC 1.1.1.205). Catalysed by IMP dehydrogenase: guaB_1 (Aiant_50290), guaB_2 (Aiant_50300).
Xanthosine 5'-phosphate <=> Xanthine. Xanthosine 5'-phosphate + Diphosphate <=> Xanthine + 5-Phospho-alpha-D-ribose 1-diphosphate (R02142, EC 2.4.2.8). Catalysed by hypoxanthine phosphoribosyltransferase: hpt (Aiant_39550).
Xanthosine 5'-phosphate <=> Xanthosine. Xanthosine 5'-phosphate + H2O <=> Xanthosine + Orthophosphate (R02719, EC 3.1.3.5). Catalysed by 5'-nucleotidase: Aiant_50490; 5'-nucleotidase: Aiant_62640; 5'/3'-nucleotidase: Aiant_03950, surE (Aiant_57560).
Xanthosine <=> Xanthine. Xanthosine + Orthophosphate <=> Xanthine + alpha-D-Ribose 1-phosphate (R02297, EC 2.4.2.1). Catalysed by purine-nucleoside phosphorylase: deoD (Aiant_40110).
Sulfate <=> Adenylyl sulfate. ATP + Sulfate <=> Diphosphate + Adenylyl sulfate (R00529, EC 2.7.7.4). Catalysed by sulfate adenylyltransferase subunit 1: Aiant_36400; sulfate adenylyltransferase subunit 2: Aiant_36410; sulfate adenylyltransferase: sopT (Aiant_50810).
L-Asparagine <=> L-Aspartate. ATP + L-Aspartate + L-Glutamine + H2O <=> AMP + Diphosphate + L-Asparagine + L-Glutamate (R00578, EC 6.3.5.4). Catalysed by asparagine synthase (glutamine-hydrolysing): Aiant_07990, asnB_1 (Aiant_26740), asnB_2 (Aiant_86520).
Ethanol <=> Acetaldehyde. Ethanol + NADP+ <=> Acetaldehyde + NADPH + H+ (R00746, EC 1.1.1.2). Catalysed by alcohol dehydrogenase (NADP+): Aiant_78860.
Ethanol <=> Acetaldehyde. Ethanol + NAD+ <=> Acetaldehyde + NADH + H+ (R00754, EC 1.1.1.1). Catalysed by S-(hydroxymethyl)glutathione dehydrogenase / alcohol dehydrogenase: Aiant_18310, Aiant_35180; acetaldehyde dehydrogenase / alcohol dehydrogenase: adhE (Aiant_89660); alcohol dehydrogenase, propanol-preferring: Aiant_18550.
5-Phosphoribosylamine <=> 5-Phospho-alpha-D-ribose 1-diphosphate. 5-Phosphoribosylamine + Diphosphate + L-Glutamate <=> L-Glutamine + 5-Phospho-alpha-D-ribose 1-diphosphate + H2O (R01072, EC 2.4.2.14). Catalysed by amidophosphoribosyltransferase: purF (Aiant_44160).
L-Leucine <=> 4-Methyl-2-oxopentanoate. L-Leucine + H2O + NAD+ <=> 4-Methyl-2-oxopentanoate + Ammonia + NADH + H+ (R01088, EC 1.4.1.9). Catalysed by leucine dehydrogenase: Aiant_87620.
L-Leucine <=> 4-Methyl-2-oxopentanoate. L-Leucine + 2-Oxoglutarate <=> 4-Methyl-2-oxopentanoate + L-Glutamate (R01090, EC 2.6.1.42). Catalysed by branched-chain amino acid aminotransferase: Aiant_32020, ilvE1, ilvE.
Butanoyl-CoA <=> Crotonoyl-CoA. Butanoyl-CoA + FAD <=> FADH2 + Crotonoyl-CoA (R01175, EC 1.3.3.6, 1.3.8.7). Catalysed by acyl-CoA oxidase: Aiant_14610; acyl-CoA dehydrogenase: acd_1 (Aiant_16970), acd_2 (Aiant_35130), acd_3 (Aiant_65880).
alpha-D-Glucose <=> beta-D-Glucose (R01602, EC 5.1.3.3). Catalysed by aldose 1-epimerase: Aiant_06260, galM (Aiant_46380), Aiant_66470.
beta-D-Glucose <=> beta-D-Glucose 6-phosphate. ATP + beta-D-Glucose <=> ADP + beta-D-Glucose 6-phosphate (R01600, EC 2.7.1.2). Catalysed by glucokinase: Aiant_08440, Aiant_38590, glkA.
beta-D-Glucose <=> beta-D-Glucose 6-phosphate. Polyphosphate + beta-D-Glucose <=> Polyphosphate + beta-D-Glucose 6-phosphate (R02187, EC 2.7.1.63). Catalysed by polyphosphate glucokinase: Aiant_11110, Aiant_28550.
Apo-[acyl-carrier protein] <=> Acyl-carrier protein. CoA + Apo-[acyl-carrier protein] <=> Adenosine 3',5'-bisphosphate + Acyl-carrier protein (R01625, EC 2.7.8.7). Catalysed by holo-[acyl-carrier protein] synthase: acpS (Aiant_50040); enterobactin synthetase component D / holo-[acyl-carrier protein] synthase: Aiant_25640, Aiant_27650.
alpha-D-Glucose <=> alpha-D-Glucose 6-phosphate. ATP + alpha-D-Glucose <=> ADP + alpha-D-Glucose 6-phosphate (R01786, EC 2.7.1.2). Catalysed by glucokinase: Aiant_08440, Aiant_38590, glkA.
(S)-3-Hydroxybutanoyl-CoA <=> Acetoacetyl-CoA. (S)-3-Hydroxybutanoyl-CoA + NAD+ <=> Acetoacetyl-CoA + NADH + H+ (R01975, EC 1.1.1.35). Catalysed by 3-hydroxyacyl-CoA dehydrogenase / enoyl-CoA hydratase / 3-hydroxybutyryl-CoA epimerase: Aiant_70960.
alpha-D-Glucose <=> alpha-D-Glucose 6-phosphate. Polyphosphate + alpha-D-Glucose <=> Polyphosphate + alpha-D-Glucose 6-phosphate (R02189, EC 2.7.1.63). Catalysed by polyphosphate glucokinase: Aiant_11110, Aiant_28550.
N-Acetylornithine <=> N-Acetyl-L-glutamate 5-semialdehyde. N-Acetylornithine + 2-Oxoglutarate <=> N-Acetyl-L-glutamate 5-semialdehyde + L-Glutamate (R02283, EC 2.6.1.11). Catalysed by acetylornithine/N-succinyldiaminopimelate aminotransferase: argD (Aiant_21000).
Prunasin <=> Mandelonitrile. Prunasin + H2O <=> Mandelonitrile + D-Glucose (R02558, EC 3.2.1.21). Catalysed by beta-glucosidase: bglX, Aiant_54130, Aiant_56210, Aiant_63080, Aiant_66420, Aiant_69150, Aiant_70110, Aiant_70570, Aiant_73630; beta-glucosidase: bglB_1, Aiant_38000, Aiant_46200, bglB_2.
Long-chain alcohol <=> Wax ester. Long-chain acyl-CoA + Long-chain alcohol <=> CoA + Wax ester (R13459, EC 2.3.1.75). Catalysed by wax synthase / diacylglycerol O-acyltransferase: Aiant_56360.
Prunasin <=> Amygdalin. Prunasin + D-Glucose <=> Amygdalin + H2O (R02985, EC 3.2.1.21). Catalysed by beta-glucosidase: bglX, Aiant_54130, Aiant_56210, Aiant_63080, Aiant_66420, Aiant_69150, Aiant_70110, Aiant_70570, Aiant_73630; beta-glucosidase: bglB_1, Aiant_38000, Aiant_46200, bglB_2.
(S)-3-Hydroxybutanoyl-CoA <=> Crotonoyl-CoA. (S)-3-Hydroxybutanoyl-CoA <=> Crotonoyl-CoA + H2O (R03026, EC 4.2.1.17). Catalysed by enoyl-CoA hydratase: Aiant_32380; 3-hydroxyacyl-CoA dehydrogenase / enoyl-CoA hydratase / 3-hydroxybutyryl-CoA epimerase: Aiant_70960.
(S)-2-Methylbutanoyl-CoA <=> 2-Methylbut-2-enoyl-CoA. (S)-2-Methylbutanoyl-CoA + Acceptor <=> 2-Methylbut-2-enoyl-CoA + Reduced acceptor (R03172, EC 1.3.8.5, 1.3.8.7). Catalysed by acyl-CoA dehydrogenase: acd_1, acd_2, acd_3; short-chain 2-methylacyl-CoA dehydrogenase: Aiant_43140.
Links (S)-2-Methylbutanoyl-CoA and CoA. (S)-2-Methylbutanoyl-CoA + Enzyme N6-(dihydrolipoyl)lysine <=> CoA + [Dihydrolipoyllysine-residue (2-methylpropanoyl)transferase] S-(2-methylbutanoyl)dihydrolipoyllysine (R03174, EC 2.3.1.168). Catalysed by 2-oxoisovalerate dehydrogenase E2 component (dihydrolipoyl transacylase): Aiant_43650, Aiant_90960.
5-Phosphoribosylamine <=> 5'-Phosphoribosylglycinamide. ATP + 5-Phosphoribosylamine + Glycine <=> ADP + Orthophosphate + 5'-Phosphoribosylglycinamide (R04144, EC 6.3.4.13). Catalysed by phosphoribosylamine---glycine ligase: purD (Aiant_44060).
5'-Phosphoribosylglycinamide <=> 5'-Phosphoribosyl-N-formylglycinamide. 10-Formyltetrahydrofolate + 5'-Phosphoribosylglycinamide <=> Tetrahydrofolate + 5'-Phosphoribosyl-N-formylglycinamide (R04325, EC 2.1.2.2). Catalysed by phosphoribosylglycinamide formyltransferase 1: purN_1 (Aiant_01150), purN_2 (Aiant_50590).
5'-Phosphoribosyl-N-formylglycinamide <=> 2-(Formamido)-N1-(5'-phosphoribosyl)acetamidine. ATP + 5'-Phosphoribosyl-N-formylglycinamide + L-Glutamine + H2O <=> ADP + Orthophosphate + 2-(Formamido)-N1-(5'-phosphoribosyl)acetamidine + L-Glutamate (R04463, EC 6.3.5.3). Catalysed by phosphoribosylformylglycinamidine synthase subunit PurS: purS (Aiant_44110); phosphoribosylformylglycinamidine synthase subunit PurQ / glutaminase: purL_1; phosphoribosylformylglycinamidine synthase subunit PurL: purL_2 (Aiant_44130).
2-(Formamido)-N1-(5'-phosphoribosyl)acetamidine <=> Aminoimidazole ribotide. ATP + 2-(Formamido)-N1-(5'-phosphoribosyl)acetamidine <=> ADP + Orthophosphate + Aminoimidazole ribotide (R04208, EC 6.3.3.1). Catalysed by phosphoribosylformylglycinamidine cyclo-ligase: purM (Aiant_44170).
Aminoimidazole ribotide <=> 5-Carboxyamino-1-(5-phospho-D-ribosyl)imidazole. ATP + Aminoimidazole ribotide + HCO3- <=> ADP + Orthophosphate + 5-Carboxyamino-1-(5-phospho-D-ribosyl)imidazole (R07404, EC 6.3.4.18). Catalysed by 5-(carboxyamino)imidazole ribonucleotide synthase: purK (Aiant_51390).
5-Carboxyamino-1-(5-phospho-D-ribosyl)imidazole <=> 1-(5-Phospho-D-ribosyl)-5-amino-4-imidazolecarboxylate (R07405, EC 5.4.99.18). Catalysed by 5-(carboxyamino)imidazole ribonucleotide mutase: purE (Aiant_51400).
1-(5-Phospho-D-ribosyl)-5-amino-4-imidazolecarboxylate <=> 1-(5'-Phosphoribosyl)-5-amino-4-(N-succinocarboxamide)-imidazole. ATP + 1-(5-Phospho-D-ribosyl)-5-amino-4-imidazolecarboxylate + L-Aspartate <=> ADP + Orthophosphate + 1-(5'-Phosphoribosyl)-5-amino-4-(N-succinocarboxamide)-imidazole (R04591, EC 6.3.2.6). Catalysed by phosphoribosylaminoimidazole-succinocarboxamide synthase: purC (Aiant_40490).
1-(5'-Phosphoribosyl)-5-amino-4-(N-succinocarboxamide)-imidazole <=> 1-(5'-Phosphoribosyl)-5-amino-4-imidazolecarboxamide. 1-(5'-Phosphoribosyl)-5-amino-4-(N-succinocarboxamide)-imidazole <=> Fumarate + 1-(5'-Phosphoribosyl)-5-amino-4-imidazolecarboxamide (R04559, EC 4.3.2.2). Catalysed by adenylosuccinate lyase: Aiant_44100.
1-(5'-Phosphoribosyl)-5-amino-4-imidazolecarboxamide <=> 1-(5'-Phosphoribosyl)-5-formamido-4-imidazolecarboxamide. 10-Formyltetrahydrofolate + 1-(5'-Phosphoribosyl)-5-amino-4-imidazolecarboxamide <=> Tetrahydrofolate + 1-(5'-Phosphoribosyl)-5-formamido-4-imidazolecarboxamide (R04560, EC 2.1.2.3). Catalysed by phosphoribosylaminoimidazolecarboxamide formyltransferase / IMP cyclohydrolase: Aiant_00710, purH.
(2S,3S)-3-Hydroxy-2-methylbutanoyl-CoA <=> 2-Methylacetoacetyl-CoA. (2S,3S)-3-Hydroxy-2-methylbutanoyl-CoA + NAD+ <=> 2-Methylacetoacetyl-CoA + NADH + H+ (R04203, EC 1.1.1.35). Catalysed by 3-hydroxyacyl-CoA dehydrogenase / enoyl-CoA hydratase / 3-hydroxybutyryl-CoA epimerase: Aiant_70960.
(2S,3S)-3-Hydroxy-2-methylbutanoyl-CoA <=> 2-Methylbut-2-enoyl-CoA. (2S,3S)-3-Hydroxy-2-methylbutanoyl-CoA <=> 2-Methylbut-2-enoyl-CoA + H2O (R04204, EC 4.2.1.17). Catalysed by enoyl-CoA hydratase: Aiant_32380; 3-hydroxyacyl-CoA dehydrogenase / enoyl-CoA hydratase / 3-hydroxybutyryl-CoA epimerase: Aiant_70960.
2-Octaprenyl-6-methoxy-1,4-benzoquinone <=> 2-Octaprenyl-3-methyl-6-methoxy-1,4-benzoquinone. 2-Octaprenyl-6-methoxy-1,4-benzoquinone + S-Adenosyl-L-methionine <=> 2-Octaprenyl-3-methyl-6-methoxy-1,4-benzoquinone + S-Adenosyl-L-homocysteine (R04990). Catalysed by demethylmenaquinone methyltransferase / 2-methoxy-6-polyprenyl-1,4-benzoquinol methylase: menG.
2-Octaprenyl-3-methyl-5-hydroxy-6-methoxy-1,4-benzoquinone <=> Ubiquinone-8. 2-Octaprenyl-3-methyl-5-hydroxy-6-methoxy-1,4-benzoquinone + S-Adenosyl-L-methionine <=> Ubiquinone-8 + S-Adenosyl-L-homocysteine (R05614, EC 2.1.1.64). Catalysed by 2-polyprenyl-6-hydroxyphenyl methylase / 3-demethylubiquinone-9 3-methyltransferase: Aiant_85780.
dTDP-6-deoxy-beta-L-talose <=> dTDP-L-rhamnose (R10279, EC 5.1.3.25). Catalysed by dTDP-L-rhamnose 4-epimerase: galE3 (Aiant_90140).
Very-long-chain acyl-CoA <=> Very-long-chain alpha-carboxyacyl-CoA. ATP + Very-long-chain acyl-CoA + HCO3- <=> ADP + Orthophosphate + Very-long-chain alpha-carboxyacyl-CoA (R13256, EC 6.4.1.-). Catalysed by acetyl-CoA/propionyl-CoA/long-chain acyl-CoA carboxylase, biotin carboxylase, biotin carboxyl carrier protein: Aiant_35810; propionyl-CoA/long-chain acyl-CoA carboxylase carboxyl transferase subunit: Aiant_35710.
Bilirubin <=> Biliverdin. Bilirubin + Oxidised coenzyme F420-(gamma-Glu)n <=> Biliverdin + Reduced coenzyme F420-(gamma-Glu)n (R12481, EC 1.3.98.-). Catalysed by F420H(2)-dependent biliverdin reductase: Aiant_08540.
Links Very-long-chain acyl-[acyl-carrier protein] and Very-long-chain trans-2-enoyl-[acyl-carrier protein]. Very-long-chain acyl-[acyl-carrier protein] + NAD+ <=> Very-long-chain trans-2-enoyl-[acyl-carrier protein] + NADH + H+ (R13265, EC 1.3.1.118). Catalysed by meromycolic acid enoyl-[acyl-carrier protein] reductase: Aiant_62620.
UDP-glucose <=> D-Glucose 1-phosphate. UTP + D-Glucose 1-phosphate <=> Diphosphate + UDP-glucose (R00289, EC 2.7.7.9). Catalysed by UTP--glucose-1-phosphate uridylyltransferase: Aiant_36680.
UDP-glucose <=> Amylose. UDP-glucose + Amylose <=> UDP + Amylose (R00292, EC 2.4.1.11). Catalysed by glycogen synthase: Aiant_24080.
D-Fructose <=> D-Fructose 6-phosphate. ATP + D-Fructose <=> ADP + D-Fructose 6-phosphate (R00760, EC 2.7.1.4). Catalysed by fructokinase: scrK (Aiant_62500), Aiant_82230, Aiant_83740.
Sucrose <=> D-Fructose. Sucrose + H2O <=> D-Fructose + D-Glucose (R00801, EC 3.2.1.20, 3.2.1.26). Catalysed by alpha-glucosidase: Aiant_20810, malZ (Aiant_26620), Aiant_54610, Aiant_71230; beta-fructofuranosidase: Aiant_74830.
UDP-glucose <=> alpha,alpha'-Trehalose 6-phosphate. UDP-glucose + alpha-D-Glucose 6-phosphate <=> UDP + alpha,alpha'-Trehalose 6-phosphate (R02737, EC 2.4.1.15). Catalysed by trehalose 6-phosphate synthase: otsA_1 (Aiant_55200), otsA_2 (Aiant_59370).
alpha,alpha'-Trehalose 6-phosphate <=> alpha,alpha-Trehalose. alpha,alpha'-Trehalose 6-phosphate + H2O <=> alpha,alpha-Trehalose + Orthophosphate (R02778, EC 3.1.3.12). Catalysed by trehalose 6-phosphate phosphatase: Aiant_35620.
(S)-3-Methyl-2-oxopentanoic acid + Enzyme N6-(lipoyl)lysine <=> [Dihydrolipoyllysine-residue (2-methylpropanoyl)transferase] S-(2-methylbutanoyl)dihydrolipoyllysine + CO2 (R04225, EC 1.2.4.4). Catalysed by 2-oxoisovalerate dehydrogenase E1 component subunit alpha: pdhA (Aiant_43670), Aiant_90980; 2-oxoisovalerate dehydrogenase E1 component subunit beta: Aiant_43660, Aiant_90970; 2-oxoisovalerate dehydrogenase E1 component: Aiant_57780.
Prephytoene diphosphate <=> all-trans-Phytoene + Diphosphate (R07270, EC 2.5.1.32). Catalysed by 15-cis-phytoene synthase: crtB.
Enzyme N6-(dihydrolipoyl)lysine + NAD+ <=> Enzyme N6-(lipoyl)lysine + NADH + H+ (R07618, EC 1.8.1.4). Catalysed by dihydrolipoyl dehydrogenase: pdhD_2, pdhD_3.
Long-chain acyl-[acyl-carrier protein] + NAD+ <=> Long-chain trans-2-enoyl-[acyl-carrier protein] + NADH + H+ (R13261, EC 1.3.1.118). Catalysed by meromycolic acid enoyl-[acyl-carrier protein] reductase: Aiant_62620.

[Other genes on the map]
nos (Aiant_33090): nitric oxide synthase oxygenase [K00491; EC 1.14.14.47]
Aiant_72010: pyruvate, phosphate dikinase [K01006; EC 2.7.9.1]
Aiant_31580: hypothetical protein [K03621; EC 2.3.1.274]
Aiant_51490: hypothetical protein [K10531; EC 1.14.13.195, 1.14.13.196]
Aiant_18170: hypothetical protein [K21160]
Aiant_18160: enediyne biosynthesis protein [K21161]
Aiant_18110: RNA-binding protein [K21162]
Aiant_18100: hypothetical protein [K21163]
Aiant_18120: cytochrome P450 [K21164]
Aiant_18230: hypothetical protein [K21165]
Aiant_18240: oxidoreductase [K21166]
Aiant_18210: wyosine base formation [K21167]

[Modules complete in this genome]
Valine/isoleucine biosynthesis, pyruvate => valine / 2-oxobutanoate => isoleucine (M00019)
C10-C20 isoprenoid biosynthesis, bacteria (M00364)
C10-C20 isoprenoid biosynthesis, archaea (M00365)
Histidine biosynthesis, PRPP => histidine (M00026)
Glyoxylate cycle (M00012)
Pantothenate biosynthesis, valine/L-aspartate => pantothenate (M00119)
Threonine biosynthesis, aspartate => homoserine => threonine (M00018)
C5 isoprenoid biosynthesis, non-mevalonate pathway (M00096)
Lycopene biosynthesis, geranylgeranyl-PP => lycopene (M00097)
Leucine biosynthesis, 2-oxoisovalerate => 2-oxoisocaproate (M00432)
9-membered enediyne core biosynthesis, malonyl-CoA => 3-hydroxyhexadeca-4,6,8,10,12,14-hexaenoyl-ACP => 9-membered enediyne core (M00824)
Siroheme biosynthesis, glutamyl-tRNA => siroheme (M00846)
Ornithine-ammonia cycle (M00978)

[Related pathways]
Glycolysis / Gluconeogenesis; Citrate cycle (TCA cycle); Pentose phosphate pathway; Ascorbate and aldarate metabolism; Ubiquinone and other terpenoid-quinone biosynthesis; Arginine biosynthesis; Purine metabolism; Alanine, aspartate and glutamate metabolism; Tetracycline biosynthesis; Glycine, serine and threonine metabolism; Monobactam biosynthesis; Cysteine and methionine metabolism; Valine, leucine and isoleucine degradation; Valine, leucine and isoleucine biosynthesis; Lysine biosynthesis; Penicillin and cephalosporin biosynthesis; Carbapenem biosynthesis; Histidine metabolism; Tryptophan metabolism; Phenylalanine, tyrosine and tryptophan biosynthesis; Novobiocin biosynthesis; Phenazine biosynthesis; Cyanoamino acid metabolism; Starch and sucrose metabolism; Streptomycin biosynthesis; Polyketide sugar unit biosynthesis; Glycerophospholipid metabolism; alpha-Linolenic acid metabolism; Glyoxylate and dicarboxylate metabolism; Butanoate metabolism; Riboflavin metabolism; Pantothenate and CoA biosynthesis; Porphyrin metabolism; Terpenoid backbone biosynthesis; Carotenoid biosynthesis; Biosynthesis of various other secondary metabolites; Biosynthesis of various antibiotics; Biosynthesis of various plant secondary metabolites; Biosynthesis of type II polyketide backbone; Biosynthesis of type II polyketide products; Biosynthesis of enediyne antibiotics
